SRR9222068.asm1 (Gibbons-Lab/2021_microbiome_course_data): Thiamine metabolism
Organism: an organism or community that the file does not name
3 reactions and 1 gene.
The model file names no subsystems; reactions are grouped by the subsystem or pathway that their identifiers have in BiGG, VMH, KEGG or MetaCyc, so a group may be only a fragment of its pathway.

reaction | equation | compartment | EC | gene rule | PMID
Thiamin phosphatase | H2O + Thiamin monophosphate -> Phosphate + Thiamin | cytosol | 3.1.3.2 | - | -
Thiamine diphosphokinase | ATP + Thiamin -> AMP + H+ + Thiamine diphosphate | cytosol | 2.7.6.2 | k79_195_7 | -
Thiaminase | H2O + Thiamin -> 4-Amino-5-hydroxymethyl-2-methylpyrimidine + 4-Methyl-5-(2-hydroxyethyl)-thiazole + H+ | cytosol | 3.5.99.2 | - | -